# Biosynthesis of various plant secondary metabolites - Streptomyces sp. Go40/10
KEGG pathway stgo00999
Organism: Streptomyces sp. Go40/10 (Prokaryotes > Bacteria > Actinomycetota > Streptomyces)
Derived from the reference map by orthology, which does not show that the pathway is active here.
Only part of this genome's gene assignments is listed here.
Class: Metabolism > Biosynthesis of other secondary metabolites

Reactions:
- L-Methionine => S-Adenosyl-L-methionine. Orthophosphate + Diphosphate + S-Adenosyl-L-methionine <=> ATP + L-Methionine + H2O (R00177, EC 2.5.1.6). Catalysed by S-adenosylmethionine synthetase: metK (KBP30_03720), metK (KBP30_10000), metK (KBP30_32950).
- cis-beta-D-Glucosyl-2-hydroxycinnamate => cis-2-Hydroxycinnamate. cis-beta-D-Glucosyl-2-hydroxycinnamate + H2O <=> cis-2-Hydroxycinnamate + D-Glucose (R04998, EC 3.2.1.21). Catalysed by beta-glucosidase: KBP30_08110.
